Lactobacillus paracasei strain B2 (Tjmoutinho/Lactobacillus): Ascorbate and aldarate metabolism
Organism: Lacticaseibacillus paracasei
3 reactions and 4 genes.
The model file names no subsystems; reactions are grouped by the subsystem or pathway that their identifiers have in BiGG, VMH, KEGG or MetaCyc, so a group may be only a fragment of its pathway.

1. galactarate hydro-lyase (5-dehydro-4-deoxy-D-glucarate-forming) (rxn03887_c), EC 4.2.1.42
   D-Mucic acid => H2O + 5-Dehydro-4-deoxy-D-glucarate  (cytosol)
   Genes: 1597_._135_._peg_._1483 or 1597_._135_._peg_._2347

2. L-ascorbate 6-phosphate lactonase (rxn07492_c), EC 3.1.1.-
   H2O + L-Ascorbate 6-phosphate => 3-keto-L-gulonate-6-phosphate  (cytosol)
   Genes: 1597_._135_._peg_._1441

3. rxn07493 (rxn07493_c), EC 2.7.7.-, 2.7.7.69
   Phosphate + H+ + GDP-L-galactose <=> GDP + L-Galactose 1-phosphate  (cytosol)
   Genes: 1597_._135_._peg_._2321

Genes: 1597_._135_._peg_._1483, 1597_._135_._peg_._2347, 1597_._135_._peg_._1441, 1597_._135_._peg_._2321